One subsystem of Automatically generated model for Zebrafish-Brain-dko - Zebrafish-Brain-dko (SimonLammmm/ad-pd-retinoid), a genome-scale metabolic model of an organism or community that the file does not name: 16 reactions.
The model file names no subsystems; reactions are grouped by the subsystem or pathway that their identifiers have in BiGG, VMH, KEGG or MetaCyc, so a group may be only a fragment of its pathway.

1. L-Tyrosine:oxygen oxidoreductase (deaminating) [mitochondria], EC 1.4.3.2
   H2O + O2 + L-Tyrosine => Ammonia + Hydrogen peroxide + 2-Hydroxy-3-(4-hydroxyphenyl)propenoate  (mitochondrial matrix)
   KEGG R00729

2. 4-Hydroxyphenylpyruvate:oxygen oxidoreductase (hydroxylating,decarboxylating) [cytosol], EC 1.13.11.27
   O2 + 2-Hydroxy-3-(4-hydroxyphenyl)propenoate => CO2 + Homogentisate C8H7O4  (cytoplasm)
   KEGG R02521

3. Homogentisate:oxygen 1,2-oxidoreductase (decyclizing) [cytosol], EC 1.13.11.5
   O2 + Homogentisate C8H7O4 => 4-Maleylacetoacetate C8H6O6  (cytoplasm)
   KEGG R02519

4. 4-Maleylacetoacetate cis-trans-isomerase [cytosol], EC 5.2.1.2
   4-Maleylacetoacetate C8H6O6 => 4-Fumarylacetoacetate C8H6O6  (cytoplasm)
   KEGG R03181

5. 4-fumarylacetoacetate fumarylhydrolase [cytosol], EC 3.7.1.2
   H2O + 4-Fumarylacetoacetate C8H6O6 => Fumarate + Acetoacetate  (cytoplasm)
   KEGG R01364

6. 3,4-dihydroxyphenetylamine,ascorbate:oxygen oxidoreductase (beta-hydroxylating) [plasma membrane], EC 1.14.17.1
   O2 + L-Ascorbate + Dopamine <=> H2O + Nrpphr c + Dhdascb c  (extracellular space)
   KEGG R02535

7. 4-Hydroxyphenylacetaldehyde:NADP+ oxidoreductase [cytosol], EC 1.2.1.5
   H2O + NADP+ + 4-Hydroxyphenylacetaldehyde <=> NADPH + H+ + 4-Hydroxyphenylacetate  (cytoplasm)
   KEGG R02697

8. 3,4-Dihydroxymandelaldehyde:NAD+ oxidoreductase [cytosol], EC 1.2.1.5
   H2O + NAD+ + 3,4-Dihydroxymandelaldehyde => NADH + H+ + 34dhoxmand c  (cytoplasm)
   KEGG R04882

9. 3,4-Dihydroxymandelaldehyde:NADP+ oxidoreductase [cytosol], EC 1.2.1.5
   H2O + NADP+ + 3,4-Dihydroxymandelaldehyde <=> NADPH + H+ + 34dhoxmand c  (cytoplasm)
   KEGG R04883

10. 3-Methoxy-4-hydroxyphenylacetaldehyde:NAD+ oxidoreductase [cytosol], EC 1.2.1.5
   H2O + NAD+ + 3mox4hpac c <=> NADH + H+ + Homoval c  (cytoplasm)
   KEGG R04888

11. 3-Methoxy-4-hydroxyphenylacetaldehyde:NADP+ oxidoreductase [cytosol], EC 1.2.1.5
   H2O + NADP+ + 3mox4hpac c => NADPH + H+ + Homoval c  (cytoplasm)
   KEGG R04889

12. 3-Methoxy-4-hydroxyphenylglycolaldehyde:NAD+ oxidoreductase [cytosol], EC 1.2.1.5
   H2O + NAD+ + 3m4hpga c => NADH + H+ + 3mox4hoxm c  (cytoplasm)
   KEGG R04891

13. 3-Methoxy-4-hydroxyphenylglycolaldehyde:NADP+ oxidoreductase [cytosol], EC 1.2.1.5
   H2O + NADP+ + 3m4hpga c <=> NADPH + H+ + 3mox4hoxm c  (cytoplasm)
   KEGG R04892

14. 3,4-dihydroxyphenetylamine,ascorbate:oxygen oxidoreductase (beta-hydroxylating) [cytosol], EC 1.14.17.1
   O2 + L-Ascorbate + Dopamine => H2O + Nrpphr c + Dhdascb c  (cytoplasm)
   KEGG R02535

15. formaldehyde dehydrogenase, EC 1.1.1.284, 1.2.1.1
   NAD+ + Reduced glutathione + Formaldehyde <=> NADH + H+ + S-formylglutathionate(1-)  (cytoplasm)

16. S-Formylglutathione hydralase
   H2O + S-formylglutathionate(1-) => Reduced glutathione + Formate + H+  (cytoplasm)

Subsystem: Tyrosine metabolism